Gut microbiome atlas model msp_0464: Chloroalkane and chloroalkene degradation
Organism: [Eubacterium] ramulus 2 (metagenomic species pangenome msp_0464)
9 reactions.
The model file names no subsystems; reactions are grouped by the subsystem or pathway that their identifiers have in BiGG, VMH, KEGG or MetaCyc, so a group may be only a fragment of its pathway.

1. 1,2-Dichloroethane halidohydrolase, EC 3.8.1.5
   H2O + Dutch liquid <-> H+ + Cl- + 2-Chloroethanol  (cytosol)

2. trans-1,3-Dichloropropene chlorohydrolase, EC 3.8.1.5
   H2O + trans-1,3-Dichloropropene <-> H+ + Cl- + trans-3-Chloro-2-propene-1-ol  (cytosol)

3. cis-1,3-Dichloropropene chlorohydrolase, EC 3.8.1.5
   H2O + cis-1,3-Dichloropropene <-> H+ + Cl- + cis-3-Chloro-2-propene-1-ol  (cytosol)

4. cis-3-Chloro-2-propene-1-ol:NAD+ oxidoreductase, EC 1.1.1.1
   NAD + cis-3-Chloro-2-propene-1-ol <-> NADH + H+ + cis-3-Chloroallyl aldehyde  (cytosol)

5. rxn06890, EC 1.2.1.3
   H2O + cis-3-Chloroallyl aldehyde -> 3 H+ + cis-3-Chloroacrylic acid  (cytosol)

6. trans-3-Chloro-2-propene-1-ol:NAD+ oxidoreductase, EC 1.1.1.1
   NAD + trans-3-Chloro-2-propene-1-ol <-> NADH + H+ + 3-Chloroallyl aldehyde  (cytosol)

7. rxn03552, EC 1.2.1.3
   H2O + 3-Chloroallyl aldehyde -> 3 H+ + trans-3-Chloroacrylic acid  (cytosol)

8. Chloroacetaldehyde:NAD+ oxidoreductase, EC 1.2.1.3
   H2O + NAD + 2-Chloroethanal -> NADH + 2 H+ + Chloroacetic acid  (cytosol)

9. rxn06926, EC 1.18.6.1
   H2O + ATP + H+ + Ethyne + Reducedferredoxin <-> ADP + Phosphate + Ethylene + Oxidizedferredoxin  (cytosol)